One subsystem of halo_metacycmodel_80 (Halo-GEM), a genome-scale metabolic model of an organism that the file does not name: 3 reactions and 6 genes.

reaction | equation | compartment | EC | gene rule | PMID
4-amino-2-methyl-5-phosphomethylpyrimidine kinase;HMP-P kinase;4-amino-2-methyl-5-hydroxymethylpyrimidine phosphate kinase;hydroxymethylpyrimidine phosphate (HMP-P) kinase | 4-amino-2-methyl-5-(phosphooxymethyl)pyrimidine + ATP → ADP + 4-amino-2-methyl-5-(diphosphooxymethyl)pyrimidine | system | 2.7.4.7 | g1795 or g1907 or g2152 or g2917 | -
amidophosphoribosyltransferase;phosphoribosylpyrophosphate amidotransferase | 5-phospho-beta-D-ribosylamine + L-glutamate + diphosphate ⇌ L-glutamine + 5-phospho-alpha-D-ribose 1-diphosphate + H2O | system | 2.4.2.14 | g3642 | -
pyridoxine 5'-phosphate oxidase II;pyridoxine-5'-phosphate oxidase | oxygen + pyridoxine 5'-phosphate → hydrogen peroxide + pyridoxal 5'-phosphate | system | 1.4.3.5 | g3844 | -

Subsystem: 4-amino-2-methyl-5-diphosphomethylpyrimidine biosynthesis (yeast)